O-Antigen nucleotide sugar biosynthesis - Actinomyces sp. oral taxon 414
KEGG pathway acq00541
Organism: Actinomyces sp. oral taxon 414 (Prokaryotes > Bacteria > Actinomycetota > Actinomyces)
Derived from the reference map by orthology, which does not show that the pathway is active here.
Class: Metabolism > Glycan biosynthesis and metabolism

dTDP-L-Rha biosynthesis, Glc-1P => dTDP-L-Rha (module M00793, complete in this genome):
1) D-Glucose 1-phosphate => dTDP-glucose. dTTP + D-Glucose 1-phosphate <=> Diphosphate + dTDP-glucose (R02328, EC 2.7.7.24). Catalysed by glucose-1-phosphate thymidylyltransferase: AM609_09995.
2) dTDP-glucose => dTDP-4-oxo-6-deoxy-D-glucose. dTDP-glucose <=> dTDP-4-oxo-6-deoxy-D-glucose + H2O (R06513, EC 4.2.1.46). Catalysed by dTDP-glucose 4,6-dehydratase: AM609_10085.
3) dTDP-4-oxo-6-deoxy-D-glucose <=> dTDP-4-dehydro-beta-L-rhamnose (R06514, EC 5.1.3.13). Catalysed by dTDP-4-dehydrorhamnose 3,5-epimerase/reductase: AM609_10000.
4) dTDP-4-dehydro-beta-L-rhamnose => dTDP-L-rhamnose. dTDP-L-rhamnose + NADP+ <=> dTDP-4-dehydro-beta-L-rhamnose + NADPH + H+ (R02777, EC 1.1.1.133). Catalysed by dTDP-4-dehydrorhamnose 3,5-epimerase/reductase: AM609_10000.

UDP-GalNAcA biosynthesis, UDP-GlcNAc => UDP-GalNAcA (module M01036, partly present):
1) UDP-N-acetyl-alpha-D-glucosamine => UDP-N-acetyl-2-amino-2-deoxy-D-glucuronate. UDP-N-acetyl-alpha-D-glucosamine + 2 NAD+ + H2O <=> UDP-N-acetyl-2-amino-2-deoxy-D-glucuronate + 2 NADH + 2 H+ (R00421, EC 1.1.1.136). Catalysed by UDP-N-acetyl-D-glucosamine/UDP-N-acetyl-D-galactosamine dehydrogenase: AM609_08320.
2) UDP-N-acetyl-2-amino-2-deoxy-D-glucuronate <=> UDP-N-acetyl-D-galactosaminuronic acid. Reaction R08706. No gene is listed for this step.
3) From the substrate of step 1: UDP-N-acetyl-alpha-D-glucosamine => UDP-N-acetyl-D-galactosamine. Reaction R00418. No gene is listed for this step.
4) UDP-N-acetyl-D-galactosamine => UDP-N-acetyl-D-galactosaminuronic acid. UDP-N-acetyl-D-galactosamine + 2 NAD+ + H2O <=> UDP-N-acetyl-D-galactosaminuronic acid + 2 NADH + 2 H+ (R06894, EC 1.1.1.-). Catalysed by UDP-N-acetyl-D-glucosamine/UDP-N-acetyl-D-galactosamine dehydrogenase: AM609_08320.

Further reactions:
UDP-glucose => UDP-glucuronate. UDP-glucose + H2O + 2 NAD+ <=> UDP-glucuronate + 2 NADH + 2 H+ (R00286, EC 1.1.1.22). Catalysed by UDPglucose 6-dehydrogenase: AM609_04870.
UDP-2-acetamido-3-amino-2,3-dideoxy-alpha-D-glucuronate => UDP-2,3-diacetamido-2,3-dideoxy-alpha-D-glucuronate. Acetyl-CoA + UDP-2-acetamido-3-amino-2,3-dideoxy-alpha-D-glucuronate <=> CoA + UDP-2,3-diacetamido-2,3-dideoxy-alpha-D-glucuronate (R10100, EC 2.3.1.201). Catalysed by UDP-2-acetamido-3-amino-2,3-dideoxy-glucuronate N-acetyltransferase: AM609_10160.
D-Mannose 1-phosphate <=> GDP-mannose. GTP + D-Mannose 1-phosphate <=> Diphosphate + GDP-mannose (R00885, EC 2.7.7.13). Catalysed by mannose-1-phosphate guanylyltransferase: AM609_02860.
D-Glucose 1-phosphate <=> UDP-glucose. UTP + D-Glucose 1-phosphate <=> Diphosphate + UDP-glucose (R00289, EC 2.7.7.9). Catalysed by UTP--glucose-1-phosphate uridylyltransferase: AM609_05960.
N-Acetyl-alpha-D-glucosamine 1-phosphate => UDP-N-acetyl-alpha-D-glucosamine. UTP + N-Acetyl-alpha-D-glucosamine 1-phosphate <=> Diphosphate + UDP-N-acetyl-alpha-D-glucosamine (R00416, EC 2.7.7.23). Catalysed by bifunctional UDP-N-acetylglucosamine pyrophosphorylase / glucosamine-1-phosphate N-acetyltransferase: AM609_11260.

Modules complete in this genome:
dTDP-L-Rha biosynthesis, Glc-1P => dTDP-L-Rha (M00793)
